Inositol phosphate metabolism in Staphylococcus aureus O46
Subsystem of AGORA2 Staphylococcus aureus O46, a genome-scale metabolic model of Staphylococcus aureus O46, version 2.01. It holds 3 reactions and 1 gene.

1. Myo-Inositol 1-Phosphatase, EC 3.1.3.25
   H2O + 1D-myo-inositol 1-phosphate(2-) => myo-inositol + phosphate  (cytosol)
   Genes: SAO46_RS05610

2. Myo-Inositol 3-Phosphatase, EC 3.1.3.25
   H2O + 1D-myo-inositol 3-phosphate(2-) => myo-inositol + phosphate  (cytosol)
   Genes: SAO46_RS05610

3. Myo-Inositol 4-Phosphatase, EC 3.1.3.25
   H2O + 1D-myo-inositol 4-phosphate(2-) => myo-inositol + phosphate  (cytosol)
   Genes: SAO46_RS05610